pairedModel_5D01_Kbase.sbml_I3M17_Kbase (ashi198/FBA_analysis): Reactions with no subsystem (part 11 of 13)
Organism: an organism or community that the file does not name
2043 reactions.

1554. glucosyltransferase I LPS core synthesis
   UDP glucose + inner core oligosaccharide lipid A → 4 H plus + UDP + glucosyl inner core oligosaccharide lipid A  (cytosol_0)
   Note: PROTEIN_ASSOCIATION:Unknown

1555. 2 Octaprenyl 3 methyl 6 methoxy 1 4 benzoquinone NADPH2 oxygen oxidoreductase
   H plus + NADPH + O2 + 2 Octaprenyl 3 methyl 6 methoxy 1 4 benzoquinone → NADP + H2O + 2 Octaprenyl 3 methyl 5 hydroxy 6 methoxy 1 4 benzoquinone  (cytosol_0)
   Note: PROTEIN_ASSOCIATION:Unknown

1556. R05614
   S Adenosyl L methionine + 2 Octaprenyl 3 methyl 5 hydroxy 6 methoxy 1 4 benzoquinone → H plus + Ubiquinone 8 + S Adenosyl homocysteine  (cytosol_0)
   Note: PROTEIN_ASSOCIATION:Unknown

1557. galactosyltransferase I LPS core synthesis
   UDP glucose + glucosyl inner core oligosaccharide lipid A → UDP + galactosyl glucosyl inner core oligosaccharide lipid A  (cytosol_0)
   Note: PROTEIN_ASSOCIATION:Unknown

1558. glucosyltransferase II LPS core synthesis
   UDP glucose + galactosyl glucosyl inner core oligosaccharide lipid A → UDP + glucosyl galactosyl glucosyl inner core oligosaccharide lipid A  (cytosol_0)
   Note: PROTEIN_ASSOCIATION:Unknown

1559. glucosyltransferase III LPS core synthesis
   UDP glucose + glucosyl galactosyl glucosyl inner core oligosaccharide lipid A → UDP + glucosyl glucosyl galactosyl glucosyl inner core oligosaccharide lipid A  (cytosol_0)
   Note: PROTEIN_ASSOCIATION:Unknown

1560. heptosyltransferase IV LPS core synthesis
   ADP L glycero D manno heptose + glucosyl glucosyl galactosyl glucosyl inner core oligosaccharide lipid A → ADP + core oligosaccharide lipid A  (cytosol_0)
   Note: PROTEIN_ASSOCIATION:Unknown

1561. dTTP alpha D glucose 1 phosphate thymidylyltransferase
   TTP + Glucose 1 phosphate → PPi + dTDPglucose  (cytosol_0)
   Note: PROTEIN_ASSOCIATION:(I3M17.fsa_assembly.RAST.CDS.4272 or I3M17.fsa_assembly.RAST.CDS.2839)

1562. dTDPglucose 4 6 hydro lyase
   dTDPglucose → H2O + dTDP 4 oxo 6 deoxy D glucose  (cytosol_0)
   Note: PROTEIN_ASSOCIATION:(I3M17.fsa_assembly.RAST.CDS.1111 or I3M17.fsa_assembly.RAST.CDS.5237)

1563. dTDP 4 dehydro 6 deoxy D glucose 3 5 epimerase
   dTDP 4 oxo 6 deoxy D glucose ⇌ dTDP 4 oxo L rhamnose  (cytosol_0)
   Note: PROTEIN_ASSOCIATION:(I3M17.fsa_assembly.RAST.CDS.4806 or I3M17.fsa_assembly.RAST.CDS.4573)

1564. dTTP cytidine 5 phosphotransferase
   Cytidine + TTP → H plus + CMP + dTDP  (cytosol_0)
   Note: PROTEIN_ASSOCIATION:I3M17.fsa_assembly.RAST.CDS.4935

1565. RXN0 5107c
   H2O + TTP → PPi + 2 H plus + dTMP  (cytosol_0)
   Note: PROTEIN_ASSOCIATION:I3M17.fsa_assembly.RAST.CDS.2218

1566. Thymidylate 5 phosphohydrolase
   H2O + dTMP → Phosphate + Thymidine  (cytosol_0)
   Note: PROTEIN_ASSOCIATION:(I3M17.fsa_assembly.RAST.CDS.1838 or (I3M17.fsa_assembly.RAST.CDS.2837 or I3M17.fsa_assembly.RAST.CDS.4344))

1567. ATP thymidine 5 phosphotransferase
   ATP + Thymidine → H plus + ADP + dTMP  (cytosol_0)
   Note: PROTEIN_ASSOCIATION:I3M17.fsa_assembly.RAST.CDS.1050

1568. 2 octaprenyl 6 methoxyphenol hydroxylase
   O2 + 2 Octaprenyl 6 methoxyphenol → H2O + 2 Octaprenyl 6 methoxy 1 4 benzoquinone  (cytosol_0)
   Note: PROTEIN_ASSOCIATION:Unknown

1569. I3M17_Kbase.sbml_R_rxn03397_c0
   S Adenosyl L methionine + 2 Octaprenyl 6 methoxy 1 4 benzoquinone → H plus + S Adenosyl homocysteine + 2 Octaprenyl 3 methyl 6 methoxy 1 4 benzoquinone  (cytosol_0)
   Note: PROTEIN_ASSOCIATION:I3M17.fsa_assembly.RAST.CDS.2687

1570. 2 Phospho 4 cytidine 5 diphospho 2 C methyl D erythritol CMP lyase cyclizing
   2 phospho 4 cytidine5 diphospho 2 C methyl D erythritol ⇌ CMP + 2 C methyl D erythritol2 4 cyclodiphosphate  (cytosol_0)
   Note: PROTEIN_ASSOCIATION:I3M17.fsa_assembly.RAST.CDS.4556

1571. UDP N acetylmuramoyl L alanyl D glutamyl meso 2 6 diaminoheptanedioate D alanyl D alanine ligaseADP forming
   ATP + UDP N acetylmuramoyl L alanyl D gamma glutamyl meso 2 6 diaminopimelate + Ala → H plus + ADP + Phosphate + UDP N acetylmuramoyl L alanyl D glutamyl 6 carboxy L lysyl D alanyl D alanine  (cytosol_0)
   Note: PROTEIN_ASSOCIATION:(I3M17.fsa_assembly.RAST.CDS.2561 or I3M17.fsa_assembly.RAST.CDS.5288)

1572. UDP N acetylmuramoyl L alanyl gamma D glutamyl meso 2 6 diaminopimeloyl D alanyl D alanine undecaprenyl phosphate phospho N acetylmuramoyl pentapeptide transferase
   Undecaprenylphosphate + UDP N acetylmuramoyl L alanyl D glutamyl 6 carboxy L lysyl D alanyl D alanine ⇌ Undecaprenyl diphospho N acetylmuramoyl L alanyl D glutamyl meso 2 6 diaminopimeloyl D alanyl D alanine + UMP  (cytosol_0)
   Note: PROTEIN_ASSOCIATION:I3M17.fsa_assembly.RAST.CDS.2820

1573. UDPMurAcoyl L Ala D gamma Glu L Lys D Ala D Ala undecaprenyl phosphate phospho N acetylmuramoyl pentapeptide transferase
   Undecaprenylphosphate + UDPMurAcoyl L Ala D gamma Glu L Lys D Ala D Ala ⇌ UMP + MurAcoyl L Ala D gamma Glu L Lys D Ala D Ala diphospho undecaprenol  (cytosol_0)
   Note: PROTEIN_ASSOCIATION:I3M17.fsa_assembly.RAST.CDS.2820

1574. Uridine 5 monophosphate phosphohydrolase
   H2O + UMP → Phosphate + Uridine  (cytosol_0)
   Note: PROTEIN_ASSOCIATION:(I3M17.fsa_assembly.RAST.CDS.1838 or (I3M17.fsa_assembly.RAST.CDS.2837 or I3M17.fsa_assembly.RAST.CDS.4344))

1575. UTP uridine 5 phosphotransferase
   Uridine + UTP → H plus + UDP + UMP  (cytosol_0)
   Note: PROTEIN_ASSOCIATION:I3M17.fsa_assembly.RAST.CDS.4935

1576. UDP N acetyl D glucosamine undecaprenyl phosphate N acetyl D glucosamine phosphotransferase
   UDP N acetylglucosamine + Undecaprenylphosphate ⇌ UMP + Undecaprenyl diphospho N acetyl glucosamine  (cytosol_0)
   Note: PROTEIN_ASSOCIATION:(I3M17.fsa_assembly.RAST.CDS.582 or I3M17.fsa_assembly.RAST.CDS.5221)

1577. UDP N acetyl D mannosamine N acetyl beta D glucosaminyldiphosphoundecaprenol beta 1 4 N acetylmannosaminyltransferase
   UDP N acetyl D mannosamine + Undecaprenyl diphospho N acetyl glucosamine ⇌ UDP + N Acetyl beta D mannosaminyl 1 4 N acetyl D glucosaminyldiphosphoundecaprenol  (cytosol_0)
   Note: PROTEIN_ASSOCIATION:I3M17.fsa_assembly.RAST.CDS.4241

1578. GTP uridine 5 phosphotransferase
   GTP + Uridine → H plus + GDP + UMP  (cytosol_0)
   Note: PROTEIN_ASSOCIATION:I3M17.fsa_assembly.RAST.CDS.4935

1579. ATP uridine 5 phosphotransferase
   ATP + Uridine → H plus + ADP + UMP  (cytosol_0)
   Note: PROTEIN_ASSOCIATION:I3M17.fsa_assembly.RAST.CDS.4935

1580. UDP N acetyl D glucosamine N acetyl alpha D muramyloyl L Ala gamma D Glu L Lys D Ala D Ala diphosphoundecaprenol 4 beta N acetylglucosaminlytransferase
   UDP N acetylglucosamine + MurAcoyl L Ala D gamma Glu L Lys D Ala D Ala diphospho undecaprenol ⇌ UDP + Undecaprenyl diphospho N acetylmuramoyl N acetylglucosamine L alanyl gamma D glutamyl L lysyl D alanyl D alanine  (cytosol_0)
   Note: PROTEIN_ASSOCIATION:I3M17.fsa_assembly.RAST.CDS.2823

1581. UDP N acetyl D glucosamine undecaprenyl diphospho N acetylmuramoyl L alanyl gamma D glutamyl meso 2 6 diaminopimeloyl D alanyl D alanine 4 beta N acetylglucosaminlytransferase
   UDP N acetylglucosamine + Undecaprenyl diphospho N acetylmuramoyl L alanyl D glutamyl meso 2 6 diaminopimeloyl D alanyl D alanine ⇌ UDP + Undecaprenyl diphospho N acetylmuramoyl N acetylglucosamine L ala D glu meso 2 6 diaminopimeloyl D ala D ala  (cytosol_0)
   Note: PROTEIN_ASSOCIATION:I3M17.fsa_assembly.RAST.CDS.2823

1582. Peptidoglycan subunit synthesis
   Undecaprenyl diphospho N acetylmuramoyl N acetylglucosamine L ala D glu meso 2 6 diaminopimeloyl D ala D ala + Peptidoglycan polymer n 1 subunits ⇌ Bactoprenyl diphosphate + Peptidoglycan polymer n subunits  (cytosol_0)
   Note: PROTEIN_ASSOCIATION:I3M17.fsa_assembly.RAST.CDS.2282

1583. undecaprenyl diphosphate phosphohydrolase
   H2O + Bactoprenyl diphosphate → 2 H plus + Phosphate + Undecaprenylphosphate  (cytosol_0)
   Note: PROTEIN_ASSOCIATION:I3M17.fsa_assembly.RAST.CDS.1161

1584. L serine hydro lyase adding homocysteine L cystathionine forming
   L Serine + Homocysteine ⇌ H2O + L Cystathionine  (cytosol_0)
   Note: PROTEIN_ASSOCIATION:I3M17.fsa_assembly.RAST.CDS.4878

1585. 2 Deoxyguanosine 5 diphosphate oxidized thioredoxin 2 oxidoreductase
   GDP + trdrd → H2O + trdox + dGDP  (cytosol_0)
   Note: PROTEIN_ASSOCIATION:(I3M17.fsa_assembly.RAST.CDS.3560 or I3M17.fsa_assembly.RAST.CDS.3559 or (I3M17.fsa_assembly.RAST.CDS.1773 or I3M17.fsa_assembly.RAST.CDS.2567 or I3M17.fsa_assembly.RAST.CDS.3459))

1586. hydrogen peroxide reductase thioredoxin
   H2O2 + trdrd → 2 H2O + trdox  (cytosol_0)
   Note: PROTEIN_ASSOCIATION:(I3M17.fsa_assembly.RAST.CDS.1141 or I3M17.fsa_assembly.RAST.CDS.1422)

1587. 2 Deoxyuridine 5 diphosphate oxidized thioredoxin 2 oxidoreductase
   UDP + trdrd → H2O + trdox + dUDP  (cytosol_0)
   Note: PROTEIN_ASSOCIATION:(I3M17.fsa_assembly.RAST.CDS.3560 or I3M17.fsa_assembly.RAST.CDS.3559)

1588. ATP dUDP phosphotransferase
   ATP + dUDP ⇌ ADP + dUTP  (cytosol_0)
   Note: PROTEIN_ASSOCIATION:I3M17.fsa_assembly.RAST.CDS.2529

1589. dUTP nucleotidohydrolase
   H2O + dUTP → PPi + 2 H plus + dUMP  (cytosol_0)
   Note: PROTEIN_ASSOCIATION:I3M17.fsa_assembly.RAST.CDS.821

1590. 5 10 Methylenetetrahydrofolate dUMP C methyltransferase
   5 10 Methylenetetrahydrofolate + dUMP → dTMP + Dihydrofolate  (cytosol_0)
   Note: PROTEIN_ASSOCIATION:I3M17.fsa_assembly.RAST.CDS.1112

1591. RXN0 6974c
   H2O + Gly Met ⇌ Glycine + L Methionine  (cytosol_0)
   Note: PROTEIN_ASSOCIATION:(I3M17.fsa_assembly.RAST.CDS.4394 or I3M17.fsa_assembly.RAST.CDS.2940 or I3M17.fsa_assembly.RAST.CDS.3628)

1592. Gly Leu aminopeptidase
   H2O + Gly Leu ⇌ Glycine + L Leucine  (cytosol_0)
   Note: PROTEIN_ASSOCIATION:(I3M17.fsa_assembly.RAST.CDS.3628 or I3M17.fsa_assembly.RAST.CDS.2940 or I3M17.fsa_assembly.RAST.CDS.4394)

1593. L cysteinylglycine dipeptidase
   H2O + Cys Gly ⇌ Glycine + L Cysteine  (cytosol_0)
   Note: PROTEIN_ASSOCIATION:(I3M17.fsa_assembly.RAST.CDS.3628 or I3M17.fsa_assembly.RAST.CDS.2940 or I3M17.fsa_assembly.RAST.CDS.4394)

1594. 5 Phospho D ribosylamine glycine ligase ADP forming
   ATP + Glycine + 5 Phosphoribosylamine → H plus + ADP + Phosphate + GAR  (cytosol_0)
   Note: PROTEIN_ASSOCIATION:I3M17.fsa_assembly.RAST.CDS.4850

1595. methionyl aminopeptidase
   H2O + gly asn L ⇌ Glycine + L Asparagine  (cytosol_0)
   Note: PROTEIN_ASSOCIATION:(I3M17.fsa_assembly.RAST.CDS.3628 or I3M17.fsa_assembly.RAST.CDS.4394 or I3M17.fsa_assembly.RAST.CDS.2940)

1596. Acetyl CoA glycine C acetyltransferase
   Acetyl CoA + Glycine → CoA + L 2 Amino acetoacetate  (cytosol_0)
   Note: PROTEIN_ASSOCIATION:(I3M17.fsa_assembly.RAST.CDS.422 or I3M17.fsa_assembly.RAST.CDS.3029)

1597. L Asparagine amidohydrolase
   H2O + L Asparagine → L Aspartate + NH3  (cytosol_0)
   Note: PROTEIN_ASSOCIATION:I3M17.fsa_assembly.RAST.CDS.1692

1598. ATP L aspartate 4 phosphotransferase
   ATP + L Aspartate ⇌ ADP + 4 Phospho L aspartate  (cytosol_0)
   Note: PROTEIN_ASSOCIATION:(I3M17.fsa_assembly.RAST.CDS.2692 or I3M17.fsa_assembly.RAST.CDS.2262 or I3M17.fsa_assembly.RAST.CDS.919)

1599. L aspartate ammonia ligase AMP forming
   ATP + L Aspartate + NH3 → PPi + 2 H plus + AMP + L Asparagine  (cytosol_0)
   Note: PROTEIN_ASSOCIATION:I3M17.fsa_assembly.RAST.CDS.3330

1600. IMP L aspartate ligase GDP forming
   IMP + L Aspartate + GTP → 2 H plus + Phosphate + GDP + Adenylosuccinate  (cytosol_0)
   Note: PROTEIN_ASSOCIATION:I3M17.fsa_assembly.RAST.CDS.4910

1601. 1 5 Phosphoribosyl 5 amino 4 carboxyimidazole L aspartate ligase ADP forming
   ATP + L Aspartate + 5 Phosphoribosyl 4 carboxy 5 aminoimidazole → H plus + ADP + Phosphate + SAICAR  (cytosol_0)
   Note: PROTEIN_ASSOCIATION:I3M17.fsa_assembly.RAST.CDS.2861

1602. carbamoyl phosphate L aspartate carbamoyltransferase
   L Aspartate + Carbamoylphosphate → H plus + Phosphate + N Carbamoyl L aspartate  (cytosol_0)
   Note: PROTEIN_ASSOCIATION:I3M17.fsa_assembly.RAST.CDS.4877

1603. 4 Phosphopantothenate L cysteine ligase
   ATP + L Cysteine + 4 phosphopantothenate → PPi + 2 H plus + AMP + R 4 Phosphopantothenoyl L cysteine  (cytosol_0)
   Note: PROTEIN_ASSOCIATION:I3M17.fsa_assembly.RAST.CDS.4732

1604. L Cysteine hydrogen sulfide lyase deaminating pyruvate forming
   H2O + L Cysteine → H plus + NH3 + Pyruvate + H2S  (cytosol_0)
   Note: PROTEIN_ASSOCIATION:(I3M17.fsa_assembly.RAST.CDS.4265 or I3M17.fsa_assembly.RAST.CDS.2090)

1605. 2 Aminoethylphosphonate pyruvate aminotransferase
   Pyruvate + Ciliatine ⇌ L Alanine + Phosphonoacetaldehyde  (cytosol_0)
   Note: PROTEIN_ASSOCIATION:I3M17.fsa_assembly.RAST.CDS.3365

1606. RXN0 6978c
   H2O + Ala His ⇌ L Alanine + L Histidine  (cytosol_0)
   Note: PROTEIN_ASSOCIATION:(I3M17.fsa_assembly.RAST.CDS.3628 or I3M17.fsa_assembly.RAST.CDS.4394 or I3M17.fsa_assembly.RAST.CDS.2940)

1607. R07399
   Acetyl CoA + H2O + Pyruvate → H plus + CoA + D Citramalate  (cytosol_0)
   Note: PROTEIN_ASSOCIATION:I3M17.fsa_assembly.RAST.CDS.4738

1608. O3 acetyl L serine hydrogen sulfide 2 amino 2 carboxyethyltransferase
   O Acetyl L serine + H2S → L Cysteine + Acetate  (cytosol_0)
   Note: PROTEIN_ASSOCIATION:I3M17.fsa_assembly.RAST.CDS.2926

1609. O4 succinyl L homoserine hydrogen sulfide S 3 amino 3 carboxypropyltransferase
   H2S + O Succinyl L homoserine → Succinate + Homocysteine  (cytosol_0)
   Note: PROTEIN_ASSOCIATION:(I3M17.fsa_assembly.RAST.CDS.1234 or I3M17.fsa_assembly.RAST.CDS.1116)

1610. O acetyl L homoserine hydrogen sulfide S 3 amino 3 carboxypropyltransferase
   H2S + O Acetyl L homoserine → Homocysteine + Acetate  (cytosol_0)
   Note: PROTEIN_ASSOCIATION:(I3M17.fsa_assembly.RAST.CDS.1234 or I3M17.fsa_assembly.RAST.CDS.1116)

1611. rxn45996
   H2O + 8S 3 8 cyclo 7 8 dihydroguanosine 5 triphosphate ⇌ PPi + Precursor Z  (cytosol_0)
   Note: PROTEIN_ASSOCIATION:I3M17.fsa_assembly.RAST.CDS.1239

1612. thiocarboxylated molybdopterin synthase cyclic pyranopterin monophosphate sulfurtransferase
   Molybdopterin + 2 MPT Synthases → H2O + Precursor Z + 2 Thiocarboxylated MPT synthases  (cytosol_0)
   Note: PROTEIN_ASSOCIATION:I3M17.fsa_assembly.RAST.CDS.159

1613. ATP IDP phosphotransferase
   ATP + IDP ⇌ ADP + ITP  (cytosol_0)
   Note: PROTEIN_ASSOCIATION:I3M17.fsa_assembly.RAST.CDS.2529

1614. Inosine 5 triphosphate pyrophosphohydrolase
   H2O + ITP → PPi + 2 H plus + IMP  (cytosol_0)
   Note: PROTEIN_ASSOCIATION:I3M17.fsa_assembly.RAST.CDS.4934

1615. Inosine 5 monophosphate phosphohydrolase
   IMP + H2O → Phosphate + Inosine  (cytosol_0)
   Note: PROTEIN_ASSOCIATION:(I3M17.fsa_assembly.RAST.CDS.1838 or (I3M17.fsa_assembly.RAST.CDS.4344 or I3M17.fsa_assembly.RAST.CDS.2837))

1616. inosine phosphate alpha D ribosyltransferase
   Phosphate + Inosine ⇌ HYXN + Ribose 1 phosphate  (cytosol_0)
   Note: PROTEIN_ASSOCIATION:(I3M17.fsa_assembly.RAST.CDS.3408 or I3M17.fsa_assembly.RAST.CDS.2829)

1617. Inosine ribohydrolase
   H2O + Inosine ⇌ HYXN + D Ribose  (cytosol_0)
   Note: PROTEIN_ASSOCIATION:I3M17.fsa_assembly.RAST.CDS.2917

1618. Xanthosine ribohydrolase
   H2O + Xanthosine ⇌ D Ribose + XAN  (cytosol_0)
   Note: PROTEIN_ASSOCIATION:I3M17.fsa_assembly.RAST.CDS.2917

1619. ATP D ribose 5 phosphotransferase
   ATP + D Ribose → H plus + ADP + ribose 5 phosphate  (cytosol_0)
   Note: PROTEIN_ASSOCIATION:(I3M17.fsa_assembly.RAST.CDS.1646 or I3M17.fsa_assembly.RAST.CDS.4550)

1620. D ribose 5 phosphate aldose ketose isomerase
   ribose 5 phosphate ⇌ D Ribulose5 phosphate  (cytosol_0)
   Note: PROTEIN_ASSOCIATION:I3M17.fsa_assembly.RAST.CDS.2232

1621. D ribulose 5 phosphate formate lyase L 3 4 dihydroxybutan 2 one 4 phosphate forming
   D Ribulose5 phosphate → H plus + Formate + 3 4 dihydroxy 2 butanone4 phosphate  (cytosol_0)
   Note: PROTEIN_ASSOCIATION:I3M17.fsa_assembly.RAST.CDS.1840

1622. D Ribulose 5 phosphate 3 epimerase
   D Ribulose5 phosphate ⇌ D Xylulose5 phosphate  (cytosol_0)
   Note: PROTEIN_ASSOCIATION:I3M17.fsa_assembly.RAST.CDS.311

1623. D Fructose 6 phosphate D glyceraldehyde 3 phosphate glycolaldehyde transferase
   D fructose 6 phosphate + Glyceraldehyde3 phosphate ⇌ D Xylulose5 phosphate + D Erythrose4 phosphate  (cytosol_0)
   Note: PROTEIN_ASSOCIATION:((I3M17.fsa_assembly.RAST.CDS.1420 or I3M17.fsa_assembly.RAST.CDS.3290) or (I3M17.fsa_assembly.RAST.CDS.1421 or I3M17.fsa_assembly.RAST.CDS.3289))

1624. Sedoheptulose 7 phosphate D glyceraldehyde 3 phosphate glycolaldehyde transferase
   Glyceraldehyde3 phosphate + Sedoheptulose7 phosphate ⇌ D Xylulose5 phosphate + ribose 5 phosphate  (cytosol_0)
   Note: PROTEIN_ASSOCIATION:((I3M17.fsa_assembly.RAST.CDS.1420 or I3M17.fsa_assembly.RAST.CDS.3290) or (I3M17.fsa_assembly.RAST.CDS.1421 or I3M17.fsa_assembly.RAST.CDS.3289))

1625. L ribulose 5 phosphate 4 epimerase
   L ribulose 5 phosphate ⇌ D Xylulose5 phosphate  (cytosol_0)
   Note: PROTEIN_ASSOCIATION:I3M17.fsa_assembly.RAST.CDS.1750

1626. sedoheptulose 7 phosphate D glyceraldehyde 3 phosphate glyceronetransferase
   Glyceraldehyde3 phosphate + Sedoheptulose7 phosphate ⇌ D fructose 6 phosphate + D Erythrose4 phosphate  (cytosol_0)
   Note: PROTEIN_ASSOCIATION:I3M17.fsa_assembly.RAST.CDS.978

1627. ATP D fructose 6 phosphate 1 phosphotransferase
   ATP + D fructose 6 phosphate → H plus + ADP + D fructose 1 6 bisphosphate  (cytosol_0)
   Note: PROTEIN_ASSOCIATION:(I3M17.fsa_assembly.RAST.CDS.733 or I3M17.fsa_assembly.RAST.CDS.3875)

1628. D Fructose 1 6 bisphosphate 1 phosphohydrolase
   H2O + D fructose 1 6 bisphosphate → Phosphate + D fructose 6 phosphate  (cytosol_0)
   Note: PROTEIN_ASSOCIATION:I3M17.fsa_assembly.RAST.CDS.2691

1629. beta D Glucose 6 phosphate ketol isomerase
   beta D Glucose 6 phosphate ⇌ D fructose 6 phosphate  (cytosol_0)
   Note: PROTEIN_ASSOCIATION:I3M17.fsa_assembly.RAST.CDS.900

1630. D glucose 6 phosphate aldose ketose isomerase
   D glucose 6 phosphate ⇌ D fructose 6 phosphate  (cytosol_0)
   Note: PROTEIN_ASSOCIATION:I3M17.fsa_assembly.RAST.CDS.900

1631. D arabino hex 3 ulose 6 phosphate formaldehyde lyase D ribulose 5 phosphate forming
   D Ribulose5 phosphate + Formaldehyde ⇌ D arabino 6 Phospho hex 3 ulose  (cytosol_0)
   Note: PROTEIN_ASSOCIATION:I3M17.fsa_assembly.RAST.CDS.54

1632. D arabinose 5 phosphate aldose ketose isomerase
   D Arabinose5 phosphate ⇌ D Ribulose5 phosphate  (cytosol_0)
   Note: PROTEIN_ASSOCIATION:I3M17.fsa_assembly.RAST.CDS.4852

1633. Guanosine ribohydrolase
   H2O + Guanosine ⇌ D Ribose + Guanine  (cytosol_0)
   Note: PROTEIN_ASSOCIATION:I3M17.fsa_assembly.RAST.CDS.2917

1634. guanosine phosphate alpha D ribosyltransferase
   Phosphate + Guanosine ⇌ Ribose 1 phosphate + Guanine  (cytosol_0)
   Note: PROTEIN_ASSOCIATION:(I3M17.fsa_assembly.RAST.CDS.2829 or I3M17.fsa_assembly.RAST.CDS.3408)

1635. GMP diphosphate 5 phospho alpha D ribosyltransferase
   PRPP + Guanine → PPi + H plus + GMP  (cytosol_0)
   Note: PROTEIN_ASSOCIATION:I3M17.fsa_assembly.RAST.CDS.2203

1636. Guanosine 5 monophosphate phosphohydrolase
   H2O + GMP → Phosphate + Guanosine  (cytosol_0)
   Note: PROTEIN_ASSOCIATION:(I3M17.fsa_assembly.RAST.CDS.1838 or (I3M17.fsa_assembly.RAST.CDS.4344 or I3M17.fsa_assembly.RAST.CDS.2837))

1637. Deoxyguanosine orthophosphate ribosyltransferase
   Phosphate + Deoxyguanosine ⇌ Guanine + deoxyribose 1 phosphate  (cytosol_0)
   Note: PROTEIN_ASSOCIATION:(I3M17.fsa_assembly.RAST.CDS.2829 or I3M17.fsa_assembly.RAST.CDS.3408)

1638. Deoxyadenosine orthophosphate ribosyltransferase
   Phosphate + Deoxyadenosine ⇌ Adenine + deoxyribose 1 phosphate  (cytosol_0)
   Note: PROTEIN_ASSOCIATION:(I3M17.fsa_assembly.RAST.CDS.2829 or I3M17.fsa_assembly.RAST.CDS.3408)

1639. Adenosine phosphate alpha D ribosyltransferase
   Adenosine + Phosphate ⇌ Ribose 1 phosphate + Adenine  (cytosol_0)
   Note: PROTEIN_ASSOCIATION:(I3M17.fsa_assembly.RAST.CDS.3408 or I3M17.fsa_assembly.RAST.CDS.2829)

1640. Xanthosine orthophosphate ribosyltransferase
   Phosphate + Xanthosine ⇌ Ribose 1 phosphate + XAN  (cytosol_0)
   Note: PROTEIN_ASSOCIATION:(I3M17.fsa_assembly.RAST.CDS.3408 or I3M17.fsa_assembly.RAST.CDS.2829)

1641. Deoxyinosine orthophosphate ribosyltransferase
   Phosphate + Deoxyinosine ⇌ HYXN + deoxyribose 1 phosphate  (cytosol_0)
   Note: PROTEIN_ASSOCIATION:(I3M17.fsa_assembly.RAST.CDS.2829 or I3M17.fsa_assembly.RAST.CDS.3408)

1642. IMP 1 2 hydrolase decyclizing
   IMP + H2O ⇌ FAICAR  (cytosol_0)
   Note: PROTEIN_ASSOCIATION:I3M17.fsa_assembly.RAST.CDS.4705

1643. ITP phosphohydrolase
   H2O + ITP → H plus + Phosphate + IDP  (cytosol_0)
   Note: PROTEIN_ASSOCIATION:I3M17.fsa_assembly.RAST.CDS.2568

1644. Hexanoyl CoA acetyl CoA C acyltransferase
   Acetyl CoA + Hexanoyl CoA ⇌ CoA + 3 Oxooctanoyl CoA  (cytosol_0)
   Note: PROTEIN_ASSOCIATION:I3M17.fsa_assembly.RAST.CDS.2672

1645. 2 Isopropylmalate hydro lyase
   2 Isopropylmalate ⇌ H2O + 2 Isopropylmaleate  (cytosol_0)
   Note: PROTEIN_ASSOCIATION:(I3M17.fsa_assembly.RAST.CDS.4739 or (I3M17.fsa_assembly.RAST.CDS.4740 and I3M17.fsa_assembly.RAST.CDS.4739) or I3M17.fsa_assembly.RAST.CDS.4740)

1646. 3 Isopropylmalate hydro lyase
   3 Isopropylmalate ⇌ H2O + 2 Isopropylmaleate  (cytosol_0)
   Note: PROTEIN_ASSOCIATION:(I3M17.fsa_assembly.RAST.CDS.4739 or (I3M17.fsa_assembly.RAST.CDS.4739 and I3M17.fsa_assembly.RAST.CDS.4740) or I3M17.fsa_assembly.RAST.CDS.4740)

1647. ATP R glycerate 3 phosphotransferase
   ATP + Glycerate → H plus + ADP + 3 Phosphoglycerate  (cytosol_0)
   Note: PROTEIN_ASSOCIATION:I3M17.fsa_assembly.RAST.CDS.1670

1648. ATP 3 phospho D glycerate 1 phosphotransferase
   ATP + 3 Phosphoglycerate ⇌ ADP + 1 3 Bisphospho D glycerate  (cytosol_0)
   Note: PROTEIN_ASSOCIATION:I3M17.fsa_assembly.RAST.CDS.626

1649. 2 Phospho D glycerate 2 3 phosphomutase
   2 Phospho D glycerate ⇌ 3 Phosphoglycerate  (cytosol_0)
   Note: PROTEIN_ASSOCIATION:I3M17.fsa_assembly.RAST.CDS.2257

1650. D glyceraldehyde 3 phosphate NADP plus oxidoreductase
   NADP + H2O + Glyceraldehyde3 phosphate → 2 H plus + NADPH + 3 Phosphoglycerate  (cytosol_0)
   Note: PROTEIN_ASSOCIATION:I3M17.fsa_assembly.RAST.CDS.1176

1651. 2 deoxy D ribose 5 phosphate acetaldehyde lyase D glyceraldehyde 3 phosphate forming
   deoxyribose 5 phosphate ⇌ Glyceraldehyde3 phosphate + Acetaldehyde  (cytosol_0)
   Note: PROTEIN_ASSOCIATION:I3M17.fsa_assembly.RAST.CDS.2589

1652. Acetaldehyde NAD plus oxidoreductase
   NAD + H2O + Acetaldehyde → 2 H plus + NADH + Acetate  (cytosol_0)
   Note: PROTEIN_ASSOCIATION:(I3M17.fsa_assembly.RAST.CDS.3724 or I3M17.fsa_assembly.RAST.CDS.785 or I3M17.fsa_assembly.RAST.CDS.481)

1653. L serine hydro lyase adding indole L tryptophan forming
   L Serine + indol → H2O + L Tryptophan  (cytosol_0)
   Note: PROTEIN_ASSOCIATION:(I3M17.fsa_assembly.RAST.CDS.1557 and I3M17.fsa_assembly.RAST.CDS.1556)

1654. L tryptophan oxygen 2 3 oxidoreductase decyclizing
   O2 + L Tryptophan → N Formylkynurenine  (cytosol_0)
   Note: PROTEIN_ASSOCIATION:I3M17.fsa_assembly.RAST.CDS.5104

1655. L serine hydro lyase adding 1 C indol 3 ylglycerol 3 phosphate L tryptophan and glyceraldehyde 3 phosphate forming
   L Serine + Indoleglycerol phosphate → H2O + Glyceraldehyde3 phosphate + L Tryptophan  (cytosol_0)
   Note: PROTEIN_ASSOCIATION:(I3M17.fsa_assembly.RAST.CDS.1557 and I3M17.fsa_assembly.RAST.CDS.1556)

1656. L Ornithine 2 oxo acid aminotransferase
   2 Oxoglutarate + Ornithine ⇌ L Glutamate + L Glutamate5 semialdehyde  (cytosol_0)
   Note: PROTEIN_ASSOCIATION:I3M17.fsa_assembly.RAST.CDS.2883

1657. 7 8 dihydropteroate L glutamate ligase ADP forming
   Dihydropteroate + ATP + L Glutamate → H plus + ADP + Phosphate + Dihydrofolate  (cytosol_0)
   Note: PROTEIN_ASSOCIATION:(I3M17.fsa_assembly.RAST.CDS.316 and I3M17.fsa_assembly.RAST.CDS.316)

1658. Tetrahydrofolate L glutamate gamma ligase ADP forming
   ATP + L Glutamate + Tetrahydrofolate → H plus + ADP + Phosphate + THF L glutamate  (cytosol_0)
   Note: PROTEIN_ASSOCIATION:I3M17.fsa_assembly.RAST.CDS.316

1659. O Phospho 4 hydroxy L threonine 2 oxoglutarate aminotransferase
   2 Oxoglutarate + 4 Phosphonooxy threonine ⇌ L Glutamate + 2 Oxo 3 hydroxy 4 phosphobutanoate  (cytosol_0)
   Note: PROTEIN_ASSOCIATION:I3M17.fsa_assembly.RAST.CDS.2600

1660. N Succinyl L 2 6 diaminoheptanedioate 2 oxoglutarate amino transferase
   L Glutamate + N Succinyl L 2 amino 6 oxopimelate → 2 Oxoglutarate + N Succinyl L 2 6 diaminopimelate  (cytosol_0)
   Note: PROTEIN_ASSOCIATION:Unknown

1661. 3 Phosphoserine 2 oxoglutarate aminotransferase
   2 Oxoglutarate + phosphoserine → L Glutamate + 3 Phosphonooxypyruvate  (cytosol_0)
   Note: PROTEIN_ASSOCIATION:I3M17.fsa_assembly.RAST.CDS.2600

1662. 2 oxoglutarate ferredoxin oxidoreductase decarboxylating
   CoA + 2 Oxoglutarate + 2 Oxidizedferredoxin → H plus + CO2 + Succinyl CoA + 2 Reducedferredoxin  (cytosol_0)
   Note: PROTEIN_ASSOCIATION:(I3M17.fsa_assembly.RAST.CDS.4169 or I3M17.fsa_assembly.RAST.CDS.4168 or I3M17.fsa_assembly.RAST.CDS.4168)

1663. Succinyl CoA 2 3 4 5 tetrahydropyridine 2 6 dicarboxylate N succinyltransferase
   H2O + Succinyl CoA + tetrahydrodipicolinate → CoA + N Succinyl L 2 amino 6 oxopimelate  (cytosol_0)
   Note: PROTEIN_ASSOCIATION:I3M17.fsa_assembly.RAST.CDS.347

1664. L Glutamate 5 semialdehyde NAD plus oxidoreductase
   NAD + H2O + L Glutamate5 semialdehyde → 2 H plus + NADH + L Glutamate  (cytosol_0)
   Note: PROTEIN_ASSOCIATION:I3M17.fsa_assembly.RAST.CDS.2193

1665. p cumic alcohol NAD plus oxidoreductase
   NAD + H2O + Betaine aldehyde → 2 H plus + NADH + BET  (cytosol_0)
   Note: PROTEIN_ASSOCIATION:I3M17.fsa_assembly.RAST.CDS.1180

1666. p Cumic alcohol NADP plus oxidoreductase
   NADP + H2O + Betaine aldehyde → 2 H plus + NADPH + BET  (cytosol_0)
   Note: PROTEIN_ASSOCIATION:I3M17.fsa_assembly.RAST.CDS.1180

1667. 5 Phosphoribosylformylglycinamide L glutamine amido ligase ADP forming
   ATP + H2O + L Glutamine + N Formyl GAR → H plus + ADP + Phosphate + L Glutamate + 5 Phosphoribosylformylglycinamidine  (cytosol_0)
   Note: PROTEIN_ASSOCIATION:(I3M17.fsa_assembly.RAST.CDS.1744 and I3M17.fsa_assembly.RAST.CDS.1744)

1668. 2 Formamido N1 5 phosphoribosylacetamidine cyclo ligase ADP forming
   ATP + 5 Phosphoribosylformylglycinamidine → H plus + ADP + Phosphate + AIR  (cytosol_0)
   Note: PROTEIN_ASSOCIATION:I3M17.fsa_assembly.RAST.CDS.3529

1669. 5 amino 1 5 phospho D ribosylimidazole carbon dioxide ligase ADP forming
   ATP + H2CO3 + AIR → H plus + ADP + Phosphate + 5 phosphoribosyl 5 carboxyaminoimidazole  (cytosol_0)
   Note: PROTEIN_ASSOCIATION:I3M17.fsa_assembly.RAST.CDS.2633

1670. 5 carboxyamino 1 5 phospho D ribosylimidazole carboxymutase
   5 phosphoribosyl 5 carboxyaminoimidazole ⇌ 5 Phosphoribosyl 4 carboxy 5 aminoimidazole  (cytosol_0)
   Note: PROTEIN_ASSOCIATION:I3M17.fsa_assembly.RAST.CDS.2632

1671. murein D D carboxypeptidase murein5px4p periplasm
   H2O + two disacharide linked murein units pentapeptide crosslinked tetrapeptide A2pm D ala middle of chain ⇌ two disacharide linked murein units tetrapeptide corsslinked tetrapeptide A2pm D ala middle of chain + D Alanine  (cytosol_0)
   Note: PROTEIN_ASSOCIATION:(I3M17.fsa_assembly.RAST.CDS.2746 or I3M17.fsa_assembly.RAST.CDS.3058 or I3M17.fsa_assembly.RAST.CDS.293 or I3M17.fsa_assembly.RAST.CDS.2069 or I3M17.fsa_assembly.RAST.CDS.4927)

1672. murein D D endopeptidase murein4px4p periplasm
   H2O + two disacharide linked murein units tetrapeptide corsslinked tetrapeptide A2pm D ala middle of chain ⇌ two linked disacharide tetrapeptide murein units uncrosslinked middle of chain  (cytosol_0)
   Note: PROTEIN_ASSOCIATION:(I3M17.fsa_assembly.RAST.CDS.4927 or I3M17.fsa_assembly.RAST.CDS.2069 or I3M17.fsa_assembly.RAST.CDS.3058 or I3M17.fsa_assembly.RAST.CDS.2746 or I3M17.fsa_assembly.RAST.CDS.293)

1673. L serine ammonia lyase
   L Serine → NH3 + Pyruvate  (cytosol_0)
   Note: PROTEIN_ASSOCIATION:(I3M17.fsa_assembly.RAST.CDS.2734 and I3M17.fsa_assembly.RAST.CDS.2734)

1674. isotetradecanoyl CDPdiacylglycerol serine O phosphatidyltransferase
   L Serine + CDP 1 2 diisotetradecanoylglycerol → 2 H plus + CMP + Diisotetradecanoylphosphatidylserine  (cytosol_0)
   Note: PROTEIN_ASSOCIATION:I3M17.fsa_assembly.RAST.CDS.780

1675. Phosphatidylserine syntase n C14 0
   L Serine + CDP 1 2 ditetradecanoylglycerol → 2 H plus + CMP + phosphatidylserine ditetradecanoyl  (cytosol_0)
   Note: PROTEIN_ASSOCIATION:I3M17.fsa_assembly.RAST.CDS.780

1676. Phosphatidylserine syntase n C16 1
   L Serine + CDP 1 2 dihexadec 9 enoylglycerol → 2 H plus + CMP + phosphatidylserine dihexadec 9 enoyl  (cytosol_0)
   Note: PROTEIN_ASSOCIATION:I3M17.fsa_assembly.RAST.CDS.780

1677. anteisopentadecanoyl CDPdiacylglycerol serine O phosphatidyltransferase
   L Serine + CDP 1 2 dianteisopentadecanoylglycerol → 2 H plus + CMP + Dianteisopentadecanoylphosphatidylserine  (cytosol_0)
   Note: PROTEIN_ASSOCIATION:I3M17.fsa_assembly.RAST.CDS.780

1678. anteisoheptadecanoyl CDPdiacylglycerol serine O phosphatidyltransferase
   L Serine + CDP 1 2 dianteisoheptadecanoylglycerol → 2 H plus + CMP + Dianteisoheptadecanoylphosphatidylserine  (cytosol_0)
   Note: PROTEIN_ASSOCIATION:I3M17.fsa_assembly.RAST.CDS.780

1679. Phosphatidylserine syntase n C18 0
   L Serine + CDP 1 2 dioctadecanoylglycerol → 2 H plus + CMP + phosphatidylserine dioctadecanoyl  (cytosol_0)
   Note: PROTEIN_ASSOCIATION:I3M17.fsa_assembly.RAST.CDS.780

1680. Phosphatidylserine syntase n C12 0
   L Serine + CDP 1 2 didodecanoylglycerol → 2 H plus + CMP + phosphatidylserine didodecanoyl  (cytosol_0)
   Note: PROTEIN_ASSOCIATION:I3M17.fsa_assembly.RAST.CDS.780

1681. isopentadecanoyl CDPdiacylglycerol serine O phosphatidyltransferase
   L Serine + CDP 1 2 diisopentadecanoylglycerol → 2 H plus + CMP + Diisopentadecanoylphosphatidylserine  (cytosol_0)
   Note: PROTEIN_ASSOCIATION:I3M17.fsa_assembly.RAST.CDS.780

1682. isoheptadecanoyl CDPdiacylglycerol serine O phosphatidyltransferase
   L Serine + CDP 1 2 diisoheptadecanoylglycerol → 2 H plus + CMP + Diisoheptadecanoylphosphatidylserine  (cytosol_0)
   Note: PROTEIN_ASSOCIATION:I3M17.fsa_assembly.RAST.CDS.780

1683. Phosphatidylserine syntase n C18 1
   L Serine + CDP 1 2 dioctadec 11 enoylglycerol → 2 H plus + CMP + phosphatidylserine dioctadec 11 enoyl  (cytosol_0)
   Note: PROTEIN_ASSOCIATION:I3M17.fsa_assembly.RAST.CDS.780

1684. Phosphatidylserine syntase n C14 1
   L Serine + CDP 1 2 ditetradec 7 enoylglycerol → 2 H plus + CMP + phosphatidylserine ditetradec 7 enoyl  (cytosol_0)
   Note: PROTEIN_ASSOCIATION:I3M17.fsa_assembly.RAST.CDS.780

1685. Phosphatidylserine syntase n C16 0
   L Serine + CDP 1 2 dihexadecanoylglycerol → 2 H plus + CMP + phosphatidylserine dihexadecanoyl  (cytosol_0)
   Note: PROTEIN_ASSOCIATION:I3M17.fsa_assembly.RAST.CDS.780

1686. Farnesyl diphosphate Isopentenyl diphosphate farnesyl cistransferase
   Isopentenyldiphosphate + Farnesyldiphosphate → PPi + H plus + trans trans cis Geranylgeranyl diphosphate  (cytosol_0)
   Note: PROTEIN_ASSOCIATION:I3M17.fsa_assembly.RAST.CDS.2721

1687. 2E 6E farnesyl diphosphate isopentenyl diphosphate cistransferase adding 8 isopentenyl units
   7 Isopentenyldiphosphate + trans trans cis Geranylgeranyl diphosphate → 7 PPi + 7 H plus + Bactoprenyl diphosphate  (cytosol_0)
   Note: PROTEIN_ASSOCIATION:Unknown

1688. Geranyl diphosphate isopentenyl diphosphate geranyltrans transferase
   Isopentenyldiphosphate + Geranyldiphosphate → PPi + H plus + Farnesyldiphosphate  (cytosol_0)
   Note: PROTEIN_ASSOCIATION:Unknown

1689. 2E 6E farnesyl diphosphate isopentenyl diphosphate farnesyltranstransferase adding 4 isopentenyl units
   4 Isopentenyldiphosphate + Farnesyldiphosphate → 4 PPi + 4 H plus + all trans Heptaprenyl diphosphate  (cytosol_0)
   Note: PROTEIN_ASSOCIATION:Unknown

1690. R05611
   Isopentenyldiphosphate + all trans Heptaprenyl diphosphate → PPi + H plus + Farnesylfarnesylgeraniol  (cytosol_0)
   Note: PROTEIN_ASSOCIATION:Unknown

1691. 1 4 dihydroxy 2 naphthoate octaprenyltransferase
   1 4 Dihydroxy 2 naphthoate + Farnesylfarnesylgeraniol → PPi + CO2 + 2 Demethylmenaquinol 8  (cytosol_0)
   Note: PROTEIN_ASSOCIATION:I3M17.fsa_assembly.RAST.CDS.1412

1692. all trans octaprenyl diphosphate 4 hydroxybenzoate 3 octaprenyltransferase
   Farnesylfarnesylgeraniol + 4 Hydroxybenzoate → PPi + H plus + 3 Octaprenyl 4 hydroxybenzoate  (cytosol_0)
   Note: PROTEIN_ASSOCIATION:Unknown

1693. RXN 13329c
   NH3 + Glyoxalate → H2O + Iminoglycine  (cytosol_0)
   Note: PROTEIN_ASSOCIATION:Unknown

1694. 1R 6R 6 hydroxy 2 succinylcyclohexa 2 4 diene 1 carboxylate hydrolyase 2 succinylbenzoate forming
   SHCHC → H2O + Succinylbenzoate  (cytosol_0)
   Note: PROTEIN_ASSOCIATION:I3M17.fsa_assembly.RAST.CDS.1128

1695. O Succinylbenzoate CoA ligase AMP forming
   CoA + ATP + Succinylbenzoate → PPi + H plus + AMP + Succinylbenzoyl CoA  (cytosol_0)
   Note: PROTEIN_ASSOCIATION:I3M17.fsa_assembly.RAST.CDS.5111

1696. O Succinylbenzoyl CoA 1 4 dihydroxy 2 naphthoate lyase
   Succinylbenzoyl CoA → CoA + 1 4 Dihydroxy 2 naphthoate  (cytosol_0)
   Note: PROTEIN_ASSOCIATION:I3M17.fsa_assembly.RAST.CDS.5112

1697. Xanthosine 5 phosphate L glutamine amido ligase AMP forming
   ATP + H2O + XMP + L Glutamine → PPi + 3 H plus + AMP + L Glutamate + GMP  (cytosol_0)
   Note: PROTEIN_ASSOCIATION:(I3M17.fsa_assembly.RAST.CDS.2145 or I3M17.fsa_assembly.RAST.CDS.2145)

1698. 5 phosphoribosylamine diphosphate phospho alpha D ribosyltransferase glutamate amidating
   PRPP + H2O + L Glutamine → PPi + H plus + L Glutamate + 5 Phosphoribosylamine  (cytosol_0)
   Note: PROTEIN_ASSOCIATION:I3M17.fsa_assembly.RAST.CDS.4884

1699. UTP L glutamine amido ligase ADP forming
   ATP + H2O + L Glutamine + UTP → 2 H plus + ADP + Phosphate + CTP + L Glutamate  (cytosol_0)
   Note: PROTEIN_ASSOCIATION:I3M17.fsa_assembly.RAST.CDS.465

1700. isohexadecanoyl phosphatidate cytidylyltransferase
   CTP + 1 2 diisohexadecanoyl sn glycerol 3 phosphate → PPi + H plus + CDP 1 2 diisohexadecanoylglycerol  (cytosol_0)
   Note: PROTEIN_ASSOCIATION:I3M17.fsa_assembly.RAST.CDS.4775

1701. CDP diacylglycerol synthetase n C14 1
   CTP + 1 2 ditetradec 7 enoyl sn glycerol 3 phosphate → PPi + H plus + CDP 1 2 ditetradec 7 enoylglycerol  (cytosol_0)
   Note: PROTEIN_ASSOCIATION:I3M17.fsa_assembly.RAST.CDS.4775

1702. isotetradecanoyl phosphatidate cytidylyltransferase
   CTP + 1 2 diisotetradecanoyl sn glycerol 3 phosphate → PPi + H plus + CDP 1 2 diisotetradecanoylglycerol  (cytosol_0)
   Note: PROTEIN_ASSOCIATION:I3M17.fsa_assembly.RAST.CDS.4775

1703. CDP diacylglycerol synthetase n C18 0
   CTP + 1 2 dioctadecanoyl sn glycerol 3 phosphate → PPi + H plus + CDP 1 2 dioctadecanoylglycerol  (cytosol_0)
   Note: PROTEIN_ASSOCIATION:I3M17.fsa_assembly.RAST.CDS.4775

1704. Phosphatidylglycerol synthase n C18 0
   Glycerol 3 phosphate + CDP 1 2 dioctadecanoylglycerol → CMP + Phosphatidylglycerophosphate dioctadecanoyl  (cytosol_0)
   Note: PROTEIN_ASSOCIATION:Unknown

1705. phosphatidylglycerol phosphate phosphatase periplasm n C18 0
   H2O + Phosphatidylglycerophosphate dioctadecanoyl → H plus + Phosphate + Phosphatidylglycerol dioctadecanoyl  (cytosol_0)
   Note: PROTEIN_ASSOCIATION:Unknown

1706. stearoyl cardiolipin synthase
   2 Phosphatidylglycerol dioctadecanoyl → Glycerol + Stearoylcardiolipin B subtilis  (cytosol_0)
   Note: PROTEIN_ASSOCIATION:Unknown

1707. ATP glycerol 3 phosphotransferase
   ATP + Glycerol → H plus + ADP + Glycerol 3 phosphate  (cytosol_0)
   Note: PROTEIN_ASSOCIATION:(I3M17.fsa_assembly.RAST.CDS.3295 or I3M17.fsa_assembly.RAST.CDS.4714)

1708. anteisopentadecanoyl glycerol 3 phosphate O acyltransferase
   Glycerol 3 phosphate + fa4coa → CoA + 1 anteisopentadecanoyl sn glycerol 3 phosphate  (cytosol_0)
   Note: PROTEIN_ASSOCIATION:I3M17.fsa_assembly.RAST.CDS.2813

1709. isoheptadecanoyl glycerol 3 phosphate O acyltransferase
   Glycerol 3 phosphate + fa11coa → CoA + 1 isoheptadecanoyl sn glycerol 3 phosphate  (cytosol_0)
   Note: PROTEIN_ASSOCIATION:I3M17.fsa_assembly.RAST.CDS.2813

1710. isopentadecanoyl glycerol 3 phosphate O acyltransferase
   Glycerol 3 phosphate + fa3coa → CoA + 1 isopentadecanoyl sn glycerol 3 phosphate  (cytosol_0)
   Note: PROTEIN_ASSOCIATION:I3M17.fsa_assembly.RAST.CDS.2813

1711. glycerol 3 phosphate acyltransferase C12 0
   Glycerol 3 phosphate + Dodecanoyl ACP → ACP + 1 dodecanoyl sn glycerol 3 phosphate  (cytosol_0)
   Note: PROTEIN_ASSOCIATION:(I3M17.fsa_assembly.RAST.CDS.2813 or I3M17.fsa_assembly.RAST.CDS.723)

1712. isotetradecanoyl glycerol 3 phosphate O acyltransferase
   Glycerol 3 phosphate + fa1coa → CoA + 1 isotetradecanoyl sn glycerol 3 phosphate  (cytosol_0)
   Note: PROTEIN_ASSOCIATION:I3M17.fsa_assembly.RAST.CDS.2813

1713. isohexadecanoyl glycerol 3 phosphate O acyltransferase
   fa6coa + Glycerol 3 phosphate → CoA + 1 isohexadecanoyl sn glycerol 3 phosphate  (cytosol_0)
   Note: PROTEIN_ASSOCIATION:I3M17.fsa_assembly.RAST.CDS.2813